Acarbose and validamycin biosynthesis - Synechococcus sp. WH 8109
KEGG pathway syh00525
Organism: Synechococcus sp. WH 8109 (Prokaryotes > Bacteria > Cyanobacteriota > Synechococcus)
Projected from a reference pathway through KEGG orthologs, so not all of it need apply to this organism.
Class: Metabolism > Biosynthesis of other secondary metabolites

[Reactions]
  D-Glucose 1-phosphate => dTDP-glucose. dTTP + D-Glucose 1-phosphate <=> Diphosphate + dTDP-glucose (R02328, EC 2.7.7.24). Catalysed by glucose-1-phosphate thymidylyltransferase: rmlA (Syncc8109_2125).
  dTDP-glucose => dTDP-4-oxo-6-deoxy-D-glucose. dTDP-glucose <=> dTDP-4-oxo-6-deoxy-D-glucose + H2O (R06513, EC 4.2.1.46). Catalysed by dTDP-glucose 4,6-dehydratase: rfbB (Syncc8109_2128).
